Glutathione metabolism in Escherichia coli STEC O31
Subsystem of AGORA2 Escherichia coli STEC O31, a genome-scale metabolic model of Escherichia coli STEC O31, version 2.01. It holds 8 reactions and 13 genes.

1. (5-Glutamyl)-peptide:amino-acid 5-glutamyltransferase, EC 2.3.2.2
   L-3-Cyanoalanine + L-glutamate + H+ <=> gamma-Glutamyl-beta-cyanoalanine + H2O  (cytosol)
   Genes: BE44_RS06315
   MetaNetX MNXR74185

2. (5-Glutamyl)-peptide:amino-acid 5-glutamyltransferase, EC 2.3.2.2
   L-3-Cyanoalanine + L-glutamate + 2 H+ => gamma-Glutamyl-3-aminopropiononitrile + CO2 + H2O  (cytosol)
   Genes: BE44_RS06315
   MetaNetX MNXR79647

3. Alanyl Aminopeptidase (Cys-Gly), EC 3.4.11.1, 3.4.11.2, 3.4.11.23, 3.4.13.-, 3.4.13.18
   L-cysteinylglycine + H2O => L-cysteine + Glycine  (cytosol)
   Genes: BE44_RS23225 or BE44_RS01620 or BE44_RS11520 or BE44_RS18995 or BE44_RS22750 or BE44_RS19735 or BE44_RS10865 or (BE44_RS19735 or BE44_RS01145)
   Rhea 28786; KEGG R00899; MetaNetX MNXR95828

4. Gamma-Glutamylcysteine Synthetase, EC 6.3.2.2
   ATP + L-cysteine + L-glutamate => ADP + gamma-L-Glutamyl-L-cysteine + H+ + phosphate  (cytosol)
   Genes: BE44_RS10240
   Rhea 13288; KEGG R00894; MetaNetX MNXR100074

5. Glutathione Synthetase, EC 6.3.2.3
   ATP + gamma-L-Glutamyl-L-cysteine + Glycine => ADP + Reduced glutathione + H+ + phosphate  (cytosol)
   Genes: BE44_RS08865
   Rhea 13560; KEGG R00497; MetaNetX MNXR100450

6. Glutathione Peroxidase, EC 1.11.1.9
   2 Reduced glutathione + Hydrogen peroxide => Oxidized glutathione + 2 H2O  (cytosol)
   Genes: BE44_RS14755
   MetaNetX MNXR2828

7. glutathione disulfide reductase, EC 1.8.1.7
   2 Reduced glutathione + NADP+ <=> Oxidized glutathione + H+ + NADPH  (cytosol)
   Genes: BE44_RS06070
   MetaNetX MNXR2826

8. Gamma-glutamyltransferase, EC 2.3.2.2
   L-cysteinylglycine + L-glutamate => Reduced glutathione + H2O  (cytosol)
   Genes: BE44_RS06315
   MetaNetX MNXR31648